AGORA2 Streptococcus pneumoniae GA60080: Lysine metabolism
Organism: Streptococcus pneumoniae GA60080
8 reactions and 4 genes.

1. Acetyl-L,L-diaminopimelate aminotransferase, EC 2.6.1.-
   2-Oxoglutarate + N6-Acetyl-LL-2,6-diaminoheptanedioate <-> N Acetyl L 2 amino 6 oxopimelate + L-glutamate  (cytosol)
   Genes: CN46_RS05965
   MetaNetX MNXR36038

2. N-acetyl-L,L-diaminopimelate deacetylase irreversible
   Water + N6-Acetyl-LL-2,6-diaminoheptanedioate -> LL-2,6-Diaminoheptanedioate + Acetate  (cytosol)
   Genes: CN46_RS13465

3. diaminopimelate decarboxylase, EC 4.1.1.20
   meso-2,6-Diaminoheptanedioate + proton -> Carbon dioxide + L-lysine  (cytosol)
   Genes: CN46_RS12790
   MetaNetX MNXR1430

4. lysine decarboxylase, EC 4.1.1.18
   proton + L-lysine -> 1,5-Diaminopentane + Carbon dioxide  (cytosol)
   Genes: CN46_RS07605
   MetaNetX MNXR3346

5. dihydrodipicolinate synthase, EC 4.3.3.7
   L-Aspartate 4-semialdehyde + Pyruvate -> 2,3-Dihydrodipicolinate + 2 Water + proton  (cytosol)
   MetaNetX MNXR1557

6. dihydrodipicolinate reductase (NADPH), EC 1.3.1.26
   2,3-Dihydrodipicolinate + proton + Nicotinamide adenine dinucleotide phosphate - reduced -> Nicotinamide adenine dinucleotide phosphate + 2,3,4,5-Tetrahydrodipicolinate  (cytosol)
   MetaNetX MNXR1556

7. 2,3,4,5-Tetrahydrodipicolinate conversion to L-2-Amino-6-oxopimelate (spontaneous)
   Water + proton + 2,3,4,5-Tetrahydrodipicolinate -> L-2-Amino-6-oxopimelate  (cytosol)

8. L-2-Amino-6-oxopimelate conversion to 2,3,4,5-Tetrahydrodipicolinate (spontaneous)
   L-2-Amino-6-oxopimelate -> Water + proton + 2,3,4,5-Tetrahydrodipicolinate  (cytosol)
   MetaNetX MNXR15641